One subsystem of tarmodooiiiuuu (hongzhonglu/AlphaGEM), a genome-scale metabolic model of Saccharomyces cerevisiae S288C: 54 reactions and 29 genes.

1. carbamoyl-phosphate synthase (glutamine-hydrolysing), EC 2.1.3.2, 6.3.5.5
   2 ATP + bicarbonate + H2O + L-glutamine -> 2 ADP + carbamoyl phosphate + 2 H+ + L-glutamate + phosphate  (cytosol)
   Genes: Q09794 and O94313 and O60060

2. aspartate carbamoyltransferase, EC 2.1.3.2, 6.3.5.5
   carbamoyl phosphate + L-aspartate -> H+ + N-carbamoyl-L-aspartate + phosphate  (cytosol)
   Genes: Q09794

3. dihydroorotase, EC 3.5.2.3
   (S)-dihydroorotate + H2O <-> H+ + N-carbamoyl-L-aspartate  (cytosol)
   Genes: Q9UTI0
   Evidence: PMID 2897615

4. dCMP deaminase, EC 3.5.4.12
   dCMP + H+ + H2O <-> ammonium + dUMP  (cytosol)
   Genes: O43012

5. thymidylate synthase, EC 2.1.1.45
   5,10-methylenetetrahydrofolate + dUMP -> dihydrofolic acid + dTMP  (cytosol)
   Genes: Q9UTI7

6. dTMP kinase, EC 2.7.4.9
   ATP + dTMP -> ADP + dTDP  (cytosol)
   Genes: P36590

7. nucleoside diphosphate kinase, EC 2.7.4.6
   ATP + dTDP -> ADP + dTTP  (cytosol)
   Genes: P49740

8. 5'-nucleotidase (dTMP)
   dTMP + H2O -> phosphate + thymidine  (cytosol)
   Genes: P87242

9. thymidine kinase (ATP:thymidine)
   ATP + thymidine -> ADP + dTMP + H+  (cytosol)

10. uridylate kinase (dUMP), EC 2.7.4.14
   ATP + dUMP -> ADP + dUDP  (cytosol)
   Genes: O59771

11. nucleoside diphosphate kinase, EC 2.7.4.6
   ATP + dUDP <-> ADP + dUTP  (cytosol)
   Genes: P49740

12. dUTP diphosphatase, EC 3.6.1.23
   dUTP + H2O -> diphosphate + dUMP + H+  (cytosol)
   Genes: Q9UU89 or Q9P6Q5

13. 5'-nucleotidase (dUMP)
   dUMP + H2O -> 2'-deoxyuridine + phosphate  (cytosol)

14. deoxyuridine kinase (ATP:deoxyuridine)
   2'-deoxyuridine + ATP -> ADP + dUMP + H+  (cytosol)

15. dihydoorotic acid dehydrogenase, EC 1.3.98.1
   (S)-dihydroorotate + fumarate -> orotate + succinate  (cytosol)
   Genes: P32747
   Evidence: PMID 1409592

16. orotate phosphoribosyltransferase, EC 2.4.2.10
   diphosphate + orotidine 5'-(dihydrogen phosphate) <-> orotate + PRPP  (cytosol)
   Genes: O94331

17. uracil phosphoribosyltransferase, EC 2.4.2.9
   PRPP + uracil -> diphosphate + UMP  (cytosol)
   Genes: O13867

18. UMP kinase, EC 2.7.4.14
   ATP + UMP -> ADP + UDP  (cytosol)
   Genes: O59771

19. nucleoside diphosphatase, EC 3.6.1.5
   H2O + UDP -> H+ + phosphate + UMP  (cytosol)
   Genes: Q9USP2
   Evidence: PMID 10409709

20. nucleoside diphosphatase, EC 3.6.1.42
   H2O + UDP -> H+ + phosphate + UMP  (Golgi apparatus)
   Genes: Q9UT35

21. nucleoside-diphosphate kinase (ATP:UDP), EC 2.7.4.6
   ATP + UDP -> ADP + UTP  (cytosol)
   Genes: P49740

22. CTP synthase (glutamine), EC 6.3.4.2
   ATP + H2O + L-glutamine + UTP -> ADP + CTP + 2 H+ + L-glutamate + phosphate  (cytosol)
   Genes: O42644

23. nucleoside triphosphatase, EC 3.6.1.5
   CTP + H2O -> CDP + H+ + phosphate  (cytosol)
   Genes: Q9USP2

24. nucleoside diphosphatase, EC 3.6.1.5
   CDP + H2O -> CMP + H+ + phosphate  (cytosol)
   Genes: Q9USP2

25. nucleoside diphosphate kinase, EC 2.7.4.6
   ATP + CDP -> ADP + CTP  (cytosol)
   Genes: P49740

26. ribonucleoside-triphosphate reductase (CTP)
   CTP + H+ + TRX1 -> dCTP + H2O + TRX1 disulphide  (cytosol)
   Genes: O14463
   Note: alternative MetaNetX ID MNXR137378 (PR #220) | model.S(601,742) curated (PR #222)

27. dCTP deaminase, EC 3.5.4.12
   dCTP + H+ + H2O -> ammonium + dUTP  (cytosol)
   Genes: O43012

28. ribonucleotide reductase, EC 1.17.4.1
   CDP + H+ + TRX1 -> dCDP + H2O + TRX1 disulphide  (cytosol)
   Genes: P36602 or P36603
   Note: alternative MetaNetX ID MNXR137339 (PR #220) | model.S(601,747) curated (PR #222)

29. nucleoside diphosphate kinase, EC 2.7.4.6
   ATP + dCDP -> ADP + dCTP  (cytosol)
   Genes: P49740

30. cytidylate kinase (dCMP)
   ATP + dCMP <-> ADP + dCDP  (cytosol)
   Genes: O59771

31. CTP synthase (NH3), EC 6.3.4.2
   ammonium + ATP + UTP -> ADP + CTP + 2 H+ + phosphate  (cytosol)
   Genes: O42644

32. nucleoside triphosphatase, EC 3.6.1.5
   H2O + UTP -> H+ + phosphate + UDP  (cytosol)
   Genes: Q9USP2
   Evidence: PMID 10409709

33. ribonucleoside-triphosphate reductase (UTP)
   H+ + UTP + TRX1 -> dUTP + H2O + TRX1 disulphide  (cytosol)
   Genes: O14463
   Note: alternative MetaNetX ID MNXR137379 (PR #220) | model.S(601,744) curated (PR #222)

34. orotidine-5'-phosphate decarboxylase, EC 4.1.1.23
   H+ + orotidine 5'-(dihydrogen phosphate) -> CO2 + UMP  (cytosol)
   Genes: P14965

35. ribonucleotide reductase, EC 1.17.4.1
   CDP + H+ + TRX1 -> dCDP + H2O + TRX1 disulphide  (nucleus)
   Genes: P36602 or P36603
   Note: alternative MetaNetX ID MNXR137339 (PR #220) | model.S(607,748) curated (PR #222)

36. UMP kinase, EC 2.7.4.14
   ATP + UMP -> ADP + UDP  (nucleus)
   Genes: O59771

37. uridylate kinase (dUMP), EC 2.7.4.14
   ATP + dUMP -> ADP + dUDP  (nucleus)
   Genes: O59771

38. 5'-nucleotidase (dCMP)
   dCMP + H2O -> deoxycytidine + phosphate  (cytosol)
   Genes: P87242

39. deoxycytidine deaminase, EC 3.5.4.5
   deoxycytidine + H+ + H2O -> 2'-deoxyuridine + ammonium  (cytosol)
   Genes: Q09190

40. CMP nucleosidase
   CMP + H2O -> cytosine + ribose-5-phosphate  (cytosol)

41. cytosine deaminase, EC 3.5.4.1
   cytosine + H+ + H2O -> ammonium + uracil  (cytosol)
   Genes: O59834

42. yUMP synthetase, EC 5.4.99.-, 5.4.99.25, 5.4.99.44, 5.4.99.45
   ribose-5-phosphate + uracil <-> H2O + pseudouridine 5'-phosphate  (cytosol)
   Genes: Q9UTB3 or O59721 or O94295

43. pyrimidine-nucleoside phosphorylase (uracil)
   phosphate + uridine <-> alpha-D-ribose 1-phosphate(2-) + uracil  (cytosol)

44. cytidylate kinase (CMP)
   ATP + CMP -> ADP + CDP  (cytosol)
   Genes: O59771

45. alkaline phosphatase, EC 3.1.3.-
   H2O + uridine 2'-phosphate -> phosphate + uridine  (cytosol)
   Note: added after the Biolog update (PR #149); rhea:37355;uridine 2'-phosphate_P Source

46. uridine kinase (ATP:uridine), EC 2.7.1.48
   ATP + uridine -> ADP + H+ + UMP  (cytosol)
   Genes: O74427

47. uridine kinase (GTP:uridine), EC 2.7.1.48
   GTP + uridine -> GDP + H+ + UMP  (cytosol)
   Genes: O74427

48. uridine hydrolase, EC 3.2.2.3
   H2O + uridine -> D-ribose + uracil  (cytosol)
   Genes: Q10314
   Evidence: PMID 23670538

49. Uridine 3'-monophosphate phosphohydrolase, EC 3.1.3.6
   H2O + 3'-UMP -> phosphate + uridine  (cytosol)
   Note: added after the Biolog update (PR #149); rhea:27890;3'-UMP_P Source

50. alkaline phosphatase, EC 3.1.3.-
   H2O + cytidine 2'-phosphate -> cytidine + phosphate  (cytosol)
   Note: added after the Biolog update (PR #149); rhea:37351;cytidine 2'-phosphate_P Source

51. cytidine deaminase, EC 3.5.4.5
   cytidine + H+ + H2O -> ammonium + uridine  (cytosol)
   Genes: Q09190

52. cytidine kinase (GTP), EC 2.7.1.48
   cytidine + GTP -> CMP + GDP + H+  (cytosol)
   Genes: O74427

53. deoxynucleotide 3'-phosphatase, EC 3.1.3.34
   H2O + thymidine 3'-monophosphate -> phosphate + thymidine  (cytosol)
   Note: added after the Biolog update (PR #149); rhea:37247;thymidine 3'-monophosphate_P Source

54. nucleotide-specific phosphatase (thymidine 5'-monophosphate)
   H2O + thymidine 5'-monophosphate -> phosphate + thymidine  (cytosol)
   Note: added after the Biolog update (PR #149); thymidine 5'-monophosphate_P Source

Genes: Q09794, O94313, O60060, O42644, Q09190, O74427, O59834, O43012, Q9UTI0, P36590, Q9UU89, Q9P6Q5, P32747, Q9USP2, Q9UT35, P49740, O94331, P14965, O14463, P36602, P36603, Q9UTI7, O59771, O13867, Q9UTB3, O59721, O94295, P87242, Q10314

Subsystem: Pyrimidine metabolism